One subsystem of 887325.3 (emmamglass/ProbioticsAndWomensHealth), a genome-scale metabolic model of Lachnoanaerobaculum saburreum DSM 3986: 14 reactions and 19 genes.
The model file names no subsystems; reactions are grouped by the subsystem or pathway that their identifiers have in BiGG, VMH, KEGG or MetaCyc, so a group may be only a fragment of its pathway.
Identifiers like anr:Ana3638_18210 are KEGG genes, often of other species, which seem to stand in for this genome's matching genes.

reaction | equation | compartment | EC | gene rule | PMID
2-Aminoadipic Aminotransferase | L-2-Aminoadipate + 2-Oxoglutarate <=> 2-Oxoadipate + L-Glutamate | cytosol | 2.6.1.39 | anr:Ana3638_18210 or clj:CLJU_c29430 or ckl:CKL_0439 or psor:RSJ16_02955 | -
Acetyl-L,L-diaminopimelate aminotransferase | N-acetyl-LL-2,6-diaminopimelate + 2-Oxoglutarate <=> L-2-Acetamido-6-oxopimelate + L-Glutamate | cytosol | 2.6.1.- | stea:C0679_14595 | -
N-Succinyl-L-2,6-Diaminoheptanedioate:2-Oxoglutarate Amino-Transferase | N-Succinyl-L-2,6-diaminopimelate + 2-Oxoglutarate <=> N-Succinyl-L-2-amino-6-oxopimelate + L-Glutamate | cytosol | 2.6.1.17 | lua:D4A81_01535 | -
Acetyl-CoA:L-2,3,4,5-tetrahydrodipicolinate N2-acetyltransferase | H2O + Acetyl-CoA + tetrahydrodipicolinate <=> L-2-Acetamido-6-oxopimelate + CoA | cytosol | 2.3.1.89 | - | -
N-Succinyl-LL-2,6-diaminoheptanedioate amidohydrolase | N-Succinyl-L-2,6-diaminopimelate + H2O <=> Succinate + LL-2,6-Diaminopimelate | cytosol | 3.5.1.18 | lua:D4A81_01255 or cso:CLS_38270 or sim:M1627_0596 | -
Ll-Dap Aminotransferase | LL-2,6-Diaminopimelate + 2-Oxoglutarate => tetrahydrodipicolinate + H2O + L-Glutamate + H+ | cytosol | 2.6.1.83 | eel:EUBELI_00672 | -
(S)-2,3,4,5-tetrahydropyridine-2,6-dicarboxylate:NAD(P)+ oxidoreductase | NAD + tetrahydrodipicolinate <=> Dihydrodipicolinate + NADH + H+ | cytosol | 1.3.1.26 | lua:D4A81_08055 | -
(S)-2,3,4,5-tetrahydropyridine-2,6-dicarboxylate:NAD(P)+ oxidoreductase | NADP + tetrahydrodipicolinate <=> NADPH + H+ + Dihydrodipicolinate | cytosol | 1.3.1.26 | lua:D4A81_08055 | -
DAPE | LL-2,6-Diaminopimelate <=> meso-2,6-Diaminopimelate | cytosol | 5.1.1.7 | lua:D4A81_01550 | -
meso-2,6-diaminoheptanedioate:NADP+ oxidoreductase (deaminating) | meso-2,6-Diaminopimelate + H2O + NADP <=> L-2-Amino-6-oxopimelate + NADPH + NH3 + H+ | cytosol | 1.4.1.16 | lua:D4A81_06550 | -
DAP-decarboxylase | H+ + meso-2,6-Diaminopimelate => L-Lysine + CO2 | cytosol | 4.1.1.20 | lua:D4A81_00255 | -
Udp-N-Acetylmuramoyl-L-Alanyl-D-Glutamate:(L)-Meso-2,6-Diaminoheptanedioate Gamma-Ligase (Adp-Forming) | UDP-N-acetylmuramoyl-L-alanyl-D-glutamate + ATP + meso-2,6-Diaminopimelate => UDP-N-acetylmuramoyl-L-alanyl-D-gamma-glutamyl-meso-2-6-diaminopimelate + ADP + Phosphate + H+ | cytosol | 6.3.2.13 | lua:D4A81_03795 | -
UDP-N-acetylmuramoyl-L-alanyl-D-glutamyl-meso-2,6-diaminopimeloyl-D-alanyl-D-alanine synthetase | Ala-Ala + UDP-N-acetylmuramoyl-L-alanyl-D-gamma-glutamyl-meso-2-6-diaminopimelate + ATP <=> UDP-N-acetylmuramoyl-L-alanyl-D-glutamyl-6-carboxy-L-lysyl-D-alanyl- D-alanine + ADP + Phosphate + H+ | cytosol | 6.3.2.10, 6.3.2.15 | kim:G3T16_04170 or halk:CUU95_12670 or dsf:UWK_01734 or lua:D4A81_03800 | -
N6-Acetyl-LL-2,6-diaminoheptanedioate amidohydrolase | N-acetyl-LL-2,6-diaminopimelate + H2O <=> LL-2,6-Diaminopimelate + Acetate | cytosol | 3.5.1.47 | - | -

Genes: anr:Ana3638_18210, clj:CLJU_c29430, ckl:CKL_0439, psor:RSJ16_02955, stea:C0679_14595, lua:D4A81_06550, kim:G3T16_04170, halk:CUU95_12670, dsf:UWK_01734, lua:D4A81_03800, lua:D4A81_00255, lua:D4A81_01535, lua:D4A81_03795, eel:EUBELI_00672, lua:D4A81_01550, lua:D4A81_08055, lua:D4A81_01255, cso:CLS_38270, sim:M1627_0596

Subsystem: Lysine biosynthesis